Pentose and glucuronate interconversions in Loigolactobacillus coryniformis
Subsystem of Lactobacillus coryniformis subsp. coryniformis strain CRL 1001 (Tjmoutinho/Lactobacillus), a genome-scale metabolic model of Loigolactobacillus coryniformis. It holds 9 reactions and 19 genes.
The model file names no subsystems; reactions are grouped by the subsystem or pathway that their identifiers have in BiGG, VMH, KEGG or MetaCyc, so a group may be only a fragment of its pathway.

1. L-ribulose-5-phosphate 4-epimerase (rxn04082_c), EC 5.1.3.4
   L-ribulose-5-phosphate ⇌ D-Xylulose5-phosphate  (cytosol)
   Genes: 115541_._4_._peg_._110

2. ATP:D-ribulose 5-phosphotransferase (rxn01114_c), EC 2.7.1.16, 2.7.1.47
   ATP + D-Ribulose ⇌ ADP + H+ + D-Ribulose5-phosphate  (cytosol)
   Genes: 115541_._4_._peg_._1039

3. D-xylose aldose-ketose-isomerase (rxn01044_c), EC 5.3.1.5
   Xylose ⇌ D-Lyxulose  (cytosol)
   Genes: 115541_._4_._peg_._352 or 115541_._4_._peg_._819

4. UTP:alpha-D-glucose-1-phosphate uridylyltransferase (rxn00213_c), EC 2.7.7.9
   UTP + Glucose-1-phosphate ⇌ PPi + UDP-glucose  (cytosol)
   Genes: 115541_._4_._peg_._1483 or 115541_._4_._peg_._224 or 115541_._4_._peg_._225

5. ATP:L-xylulose 1-phosphotransferase (rxn01390_c), EC 2.7.1.5
   ATP + L-Lyxulose ⇌ ADP + H+ + L-Xylulose 1-phosphate  (cytosol)
   Genes: 115541_._4_._peg_._1215 or 115541_._4_._peg_._1216 or 115541_._4_._peg_._1370

6. L-xylulose 1-phosphate glycolaldehyde-lyase (glycerone-phosphate-forming) (rxn01308_c), EC 4.1.2.19
   L-Xylulose 1-phosphate ⇌ Glycerone-phosphate + Glycolaldehyde  (cytosol)
   Genes: 115541_._4_._peg_._257 or 115541_._4_._peg_._991

7. L-ribulose-5-phosphate 3-epimerase (rxn02321_c), EC 5.-.-.-, 5.1.3.1, 5.1.3.22
   L-ribulose-5-phosphate ⇌ L-Xylulose 5-phosphate  (cytosol)
   Genes: 115541_._4_._peg_._2802

8. L-Arabitol:NADP+ 1-oxidoreductase (rxn01291_c), EC 1.1.1.21
   NADP + L-Lyxitol ⇌ NADPH + H+ + L-Arabinose  (cytosol)
   Genes: 115541_._4_._peg_._1900 or 115541_._4_._peg_._2601 or 115541_._4_._peg_._2862 or 115541_._4_._peg_._306 or 115541_._4_._peg_._3165

9. L-Arabinose aldose-ketose-isomerase (rxn01292_c), EC 5.3.1.4
   L-Arabinose ⇌ L-Ribulose  (cytosol)
   Genes: 115541_._4_._peg_._1515